De Novo Triacylglycerol Biosynthesis TG(16:1(9Z)/22:5(7Z,10Z,13Z,16Z,19Z)/18:1(11Z)) (PW137163)

Organism: Mus musculus
Category: Metabolic
Propagated by homology from PW022503

Summary:
A triglyceride (TG, triacylglycerol, TAG, or triacylglyceride) is an ester derived from glycerol and three fatty acids. Triglycerides are the main constituents of body fat in humans and other animals, as well as vegetable fat. They are also present in the blood to enable the bidirectional transference of adipose fat and blood glucose from the liver, and are a major component of human skin oils. (Wikipedia) De novo biosynthesis of triglycerides is also known as the phosphatidic acid pathway, and it is mainly associated with the liver and adipose tissue. All membrane-localized enzymes are coloured dark green in the image. First, dihydroxyacetone phosphate (or glycerone phosphate) from glycolysis is used by the cytosolic enzyme glycerol-3-phosphate dehydrogenase [NAD(+)] to synthesize sn-glycerol 3-phosphate. Second, the mitochondrial outer membrane enzyme glycerol-3-phosphate acyltransferase esterifies an acyl-group to the sn-1 position of sn-glycerol 3-phosphate to form 1-acyl-sn-glycerol 3-phosphate (lysophosphatidic acid or LPA). The next three steps are localized to the endoplasmic reticulum membrane. The enzyme 1-acyl-sn-glycerol-3-phosphate acyltransferase converts LPA into phosphatidic acid (1,2-diacyl-sn-glycerol 3-phosphate) by esterifying an acyl-group to the sn-2 position of the glycerol backbone. Next, magnesium-dependent phosphatidate phosphatase catalyzes the conversion of phosphatidic acid into diacylglycerol. Last, the enzyme diacylglycerol O-acyltransferase synthesizes triacylglycerol from diacylglycerol and a fatty acyl-CoA.

Reactions among these elements:
1. Dihydroxyacetone phosphate + NADH => Glycerol 3-phosphate + NAD; enzyme: Glycerol-3-phosphate dehydrogenase [NAD(+)], cytoplasmic (Gpd1)
2. Palmitoleyl-CoA + Glycerol 3-phosphate => Coenzyme A + LysoPA(16:1(9Z)/0:0); enzyme: Glycerol-3-phosphate acyltransferase (Gpam), glycerol-3-phosphate acyltransferase
3. LysoPA(16:1(9Z)/0:0) + Clupanodonoyl-CoA => Coenzyme A + PA(16:1(9Z)/22:5(7Z,10Z,13Z,16Z,19Z)); enzyme: 1-Acyl-sn-glycerol-3-phosphate acyltransferase (Agpat2)
4. PA(16:1(9Z)/22:5(7Z,10Z,13Z,16Z,19Z)) + Water => DG(16:1(9Z)/22:5(7Z,10Z,13Z,16Z,19Z)/0:0) + Phosphate; enzyme: Phosphatidate phosphatase (Lpin1)
5. DG(16:1(9Z)/22:5(7Z,10Z,13Z,16Z,19Z)/0:0) + cis-Vaccenoyl-CoA => TG(16:1(9Z)/22:5(7Z,10Z,13Z,16Z,19Z)/18:1(11Z)) + Coenzyme A; enzyme: Diacylglycerol O-acyltransferase

Proteins:
Glycerol-3-phosphate dehydrogenase [NAD(+)], cytoplasmic (Gpd1, P13707); Glycerol-3-phosphate dehydrogenase [NAD(+)], cytoplasmic (Gpd1, Q5DTS5); Glycerol-3-phosphate acyltransferase; 1-acyl-sn-glycerol-3-phosphate acyltransferase

Genes in the diagram:
Gpam, Agpat1, Lpin1, Dgat1

Metabolites:
cis-Vaccenoyl-CoA; Clupanodonoyl-CoA; Coenzyme A; DG(16:1(9Z)/22:5(7Z,10Z,13Z,16Z,19Z)/0:0); Dihydroxyacetone phosphate; Glycerol 3-phosphate; Hydrogen Ion; LysoPA(16:1(9Z)/0:0); NAD; NADH; PA(16:1(9Z)/22:5(7Z,10Z,13Z,16Z,19Z)); Palmitoleyl-CoA; Phosphate; TG(16:1(9Z)/22:5(7Z,10Z,13Z,16Z,19Z)/18:1(11Z)); Water